Carnitine shuttle (cytosolic) in an organism that the file does not name (part 1 of 2)
Subsystem of ecMouseGEM (ecModels, model), a genome-scale metabolic model of an organism that the file does not name. It holds 444 reactions and 3 genes.

1. MA-R03521
   4(R),8-dimethyl-nonanoyl-CoA + L-carnitine => 4,8-dimethylnonanoylcarnitine + CoA  (cytosol)

2. (reversible)
   4,8-dimethylnonanoylcarnitine + CoA => 4(R),8-dimethyl-nonanoyl-CoA + L-carnitine  (cytosol)

3. MA-R08419
   2(S),6-dimethyl-heptanoyl-CoA + L-carnitine => 2,6-dimethylheptanoyl-carnitine + CoA  (cytosol)

4. (reversible)
   2,6-dimethylheptanoyl-carnitine + CoA => 2(S),6-dimethyl-heptanoyl-CoA + L-carnitine  (cytosol)

5. (arm)
   butyryl-CoA + L-carnitine => pmet_MA-R00159  (cytosol)
   Genes: Cpt1a or Cpt1b or Cpt1c

6. (No1)
   pmet_MA-R00159 + 1.8519e-05 prot_P97742 => CoA + O-butanoylcarnitine  (cytosol)
   Genes: Cpt1a

7. (reversible) (arm)
   CoA + O-butanoylcarnitine => pmet_MA-R00159_REV  (cytosol)
   Genes: Cpt1a or Cpt1b or Cpt1c

8. (reversible) (No1)
   2.8461e-06 prot_P97742 + pmet_MA-R00159_REV => butyryl-CoA + L-carnitine  (cytosol)
   Genes: Cpt1a

9. (arm)
   (9E)-tetradecenoyl-CoA + L-carnitine => pmet_MA-R02611  (cytosol)
   Genes: Cpt1a or Cpt1b or Cpt1c

10. (No1)
   2.8461e-06 prot_P97742 + pmet_MA-R02611 => CoA + tetradecenoylcarnitine(5)  (cytosol)
   Genes: Cpt1a

11. (reversible) (arm)
   CoA + tetradecenoylcarnitine(5) => pmet_MA-R02611_REV  (cytosol)
   Genes: Cpt1a or Cpt1b or Cpt1c

12. (reversible) (No1)
   2.8461e-06 prot_P97742 + pmet_MA-R02611_REV => (9E)-tetradecenoyl-CoA + L-carnitine  (cytosol)
   Genes: Cpt1a

13. (arm)
   (7Z)-tetradecenoyl-CoA + L-carnitine => pmet_MA-R02614  (cytosol)
   Genes: Cpt1a or Cpt1b or Cpt1c

14. (No1)
   2.8461e-06 prot_P97742 + pmet_MA-R02614 => CoA + tetradecenoylcarnitine(7)  (cytosol)
   Genes: Cpt1a

15. (reversible) (arm)
   CoA + tetradecenoylcarnitine(7) => pmet_MA-R02614_REV  (cytosol)
   Genes: Cpt1a or Cpt1b or Cpt1c

16. (reversible) (No1)
   2.8461e-06 prot_P97742 + pmet_MA-R02614_REV => (7Z)-tetradecenoyl-CoA + L-carnitine  (cytosol)
   Genes: Cpt1a

17. (arm)
   5-tetradecenoyl-CoA + L-carnitine => pmet_MA-R02620  (cytosol)
   Genes: Cpt1a or Cpt1b or Cpt1c

18. (No1)
   2.8461e-06 prot_P97742 + pmet_MA-R02620 => CoA + tetradecenoylcarnitine(9)  (cytosol)
   Genes: Cpt1a

19. (reversible) (arm)
   CoA + tetradecenoylcarnitine(9) => pmet_MA-R02620_REV  (cytosol)
   Genes: Cpt1a or Cpt1b or Cpt1c

20. (reversible) (No1)
   2.8461e-06 prot_P97742 + pmet_MA-R02620_REV => 5-tetradecenoyl-CoA + L-carnitine  (cytosol)
   Genes: Cpt1a

21. (arm)
   7-hexadecenoyl-CoA + L-carnitine => pmet_MA-R02633  (cytosol)
   Genes: Cpt1a or Cpt1b or Cpt1c

22. (No1)
   2.8461e-06 prot_P97742 + pmet_MA-R02633 => CoA + hexadecenoylcarnitine(9)  (cytosol)
   Genes: Cpt1a

23. (reversible) (arm)
   CoA + hexadecenoylcarnitine(9) => pmet_MA-R02633_REV  (cytosol)
   Genes: Cpt1a or Cpt1b or Cpt1c

24. (reversible) (No1)
   2.8461e-06 prot_P97742 + pmet_MA-R02633_REV => 7-hexadecenoyl-CoA + L-carnitine  (cytosol)
   Genes: Cpt1a

25. (arm)
   (10Z)-heptadecenoyl-CoA + L-carnitine => pmet_MA-R02648  (cytosol)
   Genes: Cpt1a or Cpt1b or Cpt1c

26. (No1)
   2.8461e-06 prot_P97742 + pmet_MA-R02648 => CoA + heptadecenoylcarnitine(7)  (cytosol)
   Genes: Cpt1a

27. (reversible) (arm)
   CoA + heptadecenoylcarnitine(7) => pmet_MA-R02648_REV  (cytosol)
   Genes: Cpt1a or Cpt1b or Cpt1c

28. (reversible) (No1)
   2.8461e-06 prot_P97742 + pmet_MA-R02648_REV => (10Z)-heptadecenoyl-CoA + L-carnitine  (cytosol)
   Genes: Cpt1a

29. (arm)
   9-heptadecenoyl-CoA + L-carnitine => pmet_MA-R02651  (cytosol)
   Genes: Cpt1a or Cpt1b or Cpt1c

30. (No1)
   2.8461e-06 prot_P97742 + pmet_MA-R02651 => CoA + heptadecenoylcarnitine(8)  (cytosol)
   Genes: Cpt1a

31. (reversible) (arm)
   CoA + heptadecenoylcarnitine(8) => pmet_MA-R02651_REV  (cytosol)
   Genes: Cpt1a or Cpt1b or Cpt1c

32. (reversible) (No1)
   2.8461e-06 prot_P97742 + pmet_MA-R02651_REV => 9-heptadecenoyl-CoA + L-carnitine  (cytosol)
   Genes: Cpt1a

33. (arm)
   (13Z)-octadecenoyl-CoA + L-carnitine => pmet_MA-R02657  (cytosol)
   Genes: Cpt1a or Cpt1b or Cpt1c

34. (No1)
   2.8461e-06 prot_P97742 + pmet_MA-R02657 => CoA + octadecenoylcarnitine(5)  (cytosol)
   Genes: Cpt1a

35. (reversible) (arm)
   CoA + octadecenoylcarnitine(5) => pmet_MA-R02657_REV  (cytosol)
   Genes: Cpt1a or Cpt1b or Cpt1c

36. (reversible) (No1)
   2.8461e-06 prot_P97742 + pmet_MA-R02657_REV => (13Z)-octadecenoyl-CoA + L-carnitine  (cytosol)
   Genes: Cpt1a

37. (arm)
   (9E)-octadecenoyl-CoA + L-carnitine => pmet_MA-R02666  (cytosol)
   Genes: Cpt1a or Cpt1b or Cpt1c

38. (No1)
   2.8461e-06 prot_P97742 + pmet_MA-R02666 => (9E)-octadecenoylcarnitine + CoA  (cytosol)
   Genes: Cpt1a

39. (reversible) (arm)
   (9E)-octadecenoylcarnitine + CoA => pmet_MA-R02666_REV  (cytosol)
   Genes: Cpt1a or Cpt1b or Cpt1c

40. (reversible) (No1)
   2.8461e-06 prot_P97742 + pmet_MA-R02666_REV => (9E)-octadecenoyl-CoA + L-carnitine  (cytosol)
   Genes: Cpt1a

41. (arm)
   (7Z)-octadecenoyl-CoA + L-carnitine => pmet_MA-R02669  (cytosol)
   Genes: Cpt1a or Cpt1b or Cpt1c

42. (No1)
   2.8461e-06 prot_P97742 + pmet_MA-R02669 => CoA + octadecenoylcarnitine(11)  (cytosol)
   Genes: Cpt1a

43. (reversible) (arm)
   CoA + octadecenoylcarnitine(11) => pmet_MA-R02669_REV  (cytosol)
   Genes: Cpt1a or Cpt1b or Cpt1c

44. (reversible) (No1)
   2.8461e-06 prot_P97742 + pmet_MA-R02669_REV => (7Z)-octadecenoyl-CoA + L-carnitine  (cytosol)
   Genes: Cpt1a

45. (arm)
   (6Z,9Z)-octadecadienoyl-CoA + L-carnitine => pmet_MA-R02672  (cytosol)
   Genes: Cpt1a or Cpt1b or Cpt1c

46. (No1)
   2.8461e-06 prot_P97742 + pmet_MA-R02672 => (6Z,9Z)-octadecadienoylcarnitine + CoA  (cytosol)
   Genes: Cpt1a

47. (reversible) (arm)
   (6Z,9Z)-octadecadienoylcarnitine + CoA => pmet_MA-R02672_REV  (cytosol)
   Genes: Cpt1a or Cpt1b or Cpt1c

48. (reversible) (No1)
   2.8461e-06 prot_P97742 + pmet_MA-R02672_REV => (6Z,9Z)-octadecadienoyl-CoA + L-carnitine  (cytosol)
   Genes: Cpt1a

49. (arm)
   (13Z)-eicosenoyl-CoA + L-carnitine => pmet_MA-R02681  (cytosol)
   Genes: Cpt1a or Cpt1b or Cpt1c

50. (No1)
   2.8461e-06 prot_P97742 + pmet_MA-R02681 => CoA + eicosenoylcarnitine(7)  (cytosol)
   Genes: Cpt1a

51. (reversible) (arm)
   CoA + eicosenoylcarnitine(7) => pmet_MA-R02681_REV  (cytosol)
   Genes: Cpt1a or Cpt1b or Cpt1c

52. (reversible) (No1)
   2.8461e-06 prot_P97742 + pmet_MA-R02681_REV => (13Z)-eicosenoyl-CoA + L-carnitine  (cytosol)
   Genes: Cpt1a

53. (arm)
   (11Z)-eicosenoyl-CoA + L-carnitine => pmet_MA-R02684  (cytosol)
   Genes: Cpt1a or Cpt1b or Cpt1c

54. (No1)
   2.8461e-06 prot_P97742 + pmet_MA-R02684 => CoA + eicosenoylcarnitine(9)  (cytosol)
   Genes: Cpt1a

55. (reversible) (arm)
   CoA + eicosenoylcarnitine(9) => pmet_MA-R02684_REV  (cytosol)
   Genes: Cpt1a or Cpt1b or Cpt1c

56. (reversible) (No1)
   2.8461e-06 prot_P97742 + pmet_MA-R02684_REV => (11Z)-eicosenoyl-CoA + L-carnitine  (cytosol)
   Genes: Cpt1a

57. (arm)
   9-eicosenoyl-CoA + L-carnitine => pmet_MA-R02687  (cytosol)
   Genes: Cpt1a or Cpt1b or Cpt1c

58. (No1)
   2.8461e-06 prot_P97742 + pmet_MA-R02687 => CoA + eicosenoylcarnitine(11)  (cytosol)
   Genes: Cpt1a

59. (reversible) (arm)
   CoA + eicosenoylcarnitine(11) => pmet_MA-R02687_REV  (cytosol)
   Genes: Cpt1a or Cpt1b or Cpt1c

60. (reversible) (No1)
   2.8461e-06 prot_P97742 + pmet_MA-R02687_REV => 9-eicosenoyl-CoA + L-carnitine  (cytosol)
   Genes: Cpt1a

61. (arm)
   (8Z,11Z)-eicosadienoyl-CoA + L-carnitine => pmet_MA-R02690  (cytosol)
   Genes: Cpt1a or Cpt1b or Cpt1c

62. (No1)
   2.8461e-06 prot_P97742 + pmet_MA-R02690 => (8Z,11Z)-eicosadienoylcarnitine + CoA  (cytosol)
   Genes: Cpt1a

63. (reversible) (arm)
   (8Z,11Z)-eicosadienoylcarnitine + CoA => pmet_MA-R02690_REV  (cytosol)
   Genes: Cpt1a or Cpt1b or Cpt1c

64. (reversible) (No1)
   2.8461e-06 prot_P97742 + pmet_MA-R02690_REV => (8Z,11Z)-eicosadienoyl-CoA + L-carnitine  (cytosol)
   Genes: Cpt1a

65. (arm)
   (5Z,8Z,11Z)-eicosatrienoyl-CoA + L-carnitine => pmet_MA-R02693  (cytosol)
   Genes: Cpt1a or Cpt1b or Cpt1c

66. (No1)
   2.8461e-06 prot_P97742 + pmet_MA-R02693 => (5Z,8Z,11Z)-eicosatrienoylcarnitine + CoA  (cytosol)
   Genes: Cpt1a

67. (reversible) (arm)
   (5Z,8Z,11Z)-eicosatrienoylcarnitine + CoA => pmet_MA-R02693_REV  (cytosol)
   Genes: Cpt1a or Cpt1b or Cpt1c

68. (reversible) (No1)
   2.8461e-06 prot_P97742 + pmet_MA-R02693_REV => (5Z,8Z,11Z)-eicosatrienoyl-CoA + L-carnitine  (cytosol)
   Genes: Cpt1a

69. (arm)
   (13Z)-docosenoyl-CoA + L-carnitine => pmet_MA-R02705  (cytosol)
   Genes: Cpt1a or Cpt1b or Cpt1c

70. (No1)
   2.8461e-06 prot_P97742 + pmet_MA-R02705 => CoA + docosenoylcarnitine  (cytosol)
   Genes: Cpt1a

71. (reversible) (arm)
   CoA + docosenoylcarnitine => pmet_MA-R02705_REV  (cytosol)
   Genes: Cpt1a or Cpt1b or Cpt1c

72. (reversible) (No1)
   2.8461e-06 prot_P97742 + pmet_MA-R02705_REV => (13Z)-docosenoyl-CoA + L-carnitine  (cytosol)
   Genes: Cpt1a

73. (arm)
   (11Z)-docosenoyl-CoA + L-carnitine => pmet_MA-R02708  (cytosol)
   Genes: Cpt1a or Cpt1b or Cpt1c

74. (No1)
   2.8461e-06 prot_P97742 + pmet_MA-R02708 => CoA + docosenoylcarnitine(11)  (cytosol)
   Genes: Cpt1a

75. (reversible) (arm)
   CoA + docosenoylcarnitine(11) => pmet_MA-R02708_REV  (cytosol)
   Genes: Cpt1a or Cpt1b or Cpt1c

76. (reversible) (No1)
   2.8461e-06 prot_P97742 + pmet_MA-R02708_REV => (11Z)-docosenoyl-CoA + L-carnitine  (cytosol)
   Genes: Cpt1a

77. (arm)
   (6Z,9Z,12Z,15Z)-octadecatetraenoyl-CoA + L-carnitine => pmet_MA-R02714  (cytosol)
   Genes: Cpt1a or Cpt1b or Cpt1c

78. (No1)
   2.8461e-06 prot_P97742 + pmet_MA-R02714 => (6Z,9Z,12Z,15Z)-octadecatetraenoylcarnitine + CoA  (cytosol)
   Genes: Cpt1a

79. (reversible) (arm)
   (6Z,9Z,12Z,15Z)-octadecatetraenoylcarnitine + CoA => pmet_MA-R02714_REV  (cytosol)
   Genes: Cpt1a or Cpt1b or Cpt1c

80. (reversible) (No1)
   2.8461e-06 prot_P97742 + pmet_MA-R02714_REV => (6Z,9Z,12Z,15Z)-octadecatetraenoyl-CoA + L-carnitine  (cytosol)
   Genes: Cpt1a

81. (arm)
   (8Z,11Z,14Z,17Z)-eicosatetraenoyl-CoA + L-carnitine => pmet_MA-R02717  (cytosol)
   Genes: Cpt1a or Cpt1b or Cpt1c

82. (No1)
   2.8461e-06 prot_P97742 + pmet_MA-R02717 => (8Z,11Z,14Z,17Z)-eicosatetraenoylcarnitine + CoA  (cytosol)
   Genes: Cpt1a

83. (reversible) (arm)
   (8Z,11Z,14Z,17Z)-eicosatetraenoylcarnitine + CoA => pmet_MA-R02717_REV  (cytosol)
   Genes: Cpt1a or Cpt1b or Cpt1c

84. (reversible) (No1)
   2.8461e-06 prot_P97742 + pmet_MA-R02717_REV => (8Z,11Z,14Z,17Z)-eicosatetraenoyl-CoA + L-carnitine  (cytosol)
   Genes: Cpt1a

85. (arm)
   (5Z,8Z,11Z,14Z,17Z)-eicosapentaenoyl-CoA + L-carnitine => pmet_MA-R02720  (cytosol)
   Genes: Cpt1a or Cpt1b or Cpt1c

86. (No1)
   2.8461e-06 prot_P97742 + pmet_MA-R02720 => (5Z,8Z,11Z,14Z,17Z)-eicosapentaenoylcarnitine + CoA  (cytosol)
   Genes: Cpt1a

87. (reversible) (arm)
   (5Z,8Z,11Z,14Z,17Z)-eicosapentaenoylcarnitine + CoA => pmet_MA-R02720_REV  (cytosol)
   Genes: Cpt1a or Cpt1b or Cpt1c

88. (reversible) (No1)
   2.8461e-06 prot_P97742 + pmet_MA-R02720_REV => (5Z,8Z,11Z,14Z,17Z)-eicosapentaenoyl-CoA + L-carnitine  (cytosol)
   Genes: Cpt1a

89. (arm)
   (7Z,10Z,13Z,16Z,19Z)-docosapentaenoyl-CoA + L-carnitine => pmet_MA-R02726  (cytosol)
   Genes: Cpt1a or Cpt1b or Cpt1c

90. (No1)
   2.8461e-06 prot_P97742 + pmet_MA-R02726 => (7Z,10Z,13Z,16Z,19Z)-docosapentaenoylcarnitine + CoA  (cytosol)
   Genes: Cpt1a

91. (reversible) (arm)
   (7Z,10Z,13Z,16Z,19Z)-docosapentaenoylcarnitine + CoA => pmet_MA-R02726_REV  (cytosol)
   Genes: Cpt1a or Cpt1b or Cpt1c

92. (reversible) (No1)
   2.8461e-06 prot_P97742 + pmet_MA-R02726_REV => (7Z,10Z,13Z,16Z,19Z)-docosapentaenoyl-CoA + L-carnitine  (cytosol)
   Genes: Cpt1a

93. (arm)
   (4Z,7Z,10Z,13Z,16Z,19Z)-docosahexaenoyl-CoA + L-carnitine => pmet_MA-R02730  (cytosol)
   Genes: Cpt1a or Cpt1b or Cpt1c

94. (No1)
   2.8461e-06 prot_P97742 + pmet_MA-R02730 => CoA + docosahexaenoylcarnitine  (cytosol)
   Genes: Cpt1a

95. (reversible) (arm)
   CoA + docosahexaenoylcarnitine => pmet_MA-R02730_REV  (cytosol)
   Genes: Cpt1a or Cpt1b or Cpt1c

96. (reversible) (No1)
   2.8461e-06 prot_P97742 + pmet_MA-R02730_REV => (4Z,7Z,10Z,13Z,16Z,19Z)-docosahexaenoyl-CoA + L-carnitine  (cytosol)
   Genes: Cpt1a

97. (arm)
   (11Z,14Z,17Z)-eicosatrienoyl-CoA + L-carnitine => pmet_MA-R02733  (cytosol)
   Genes: Cpt1a or Cpt1b or Cpt1c

98. (No1)
   2.8461e-06 prot_P97742 + pmet_MA-R02733 => (11Z,14Z,17Z)-eicosatrienoylcarnitine + CoA  (cytosol)
   Genes: Cpt1a

99. (reversible) (arm)
   (11Z,14Z,17Z)-eicosatrienoylcarnitine + CoA => pmet_MA-R02733_REV  (cytosol)
   Genes: Cpt1a or Cpt1b or Cpt1c

100. (reversible) (No1)
   2.8461e-06 prot_P97742 + pmet_MA-R02733_REV => (11Z,14Z,17Z)-eicosatrienoyl-CoA + L-carnitine  (cytosol)
   Genes: Cpt1a

101. (arm)
   13,16,19-docosatrienoyl-CoA + L-carnitine => pmet_MA-R02736  (cytosol)
   Genes: Cpt1a or Cpt1b or Cpt1c

102. (No1)
   2.8461e-06 prot_P97742 + pmet_MA-R02736 => 13,16,19-docosatrienoylcarnitine + CoA  (cytosol)
   Genes: Cpt1a

103. (reversible) (arm)
   13,16,19-docosatrienoylcarnitine + CoA => pmet_MA-R02736_REV  (cytosol)
   Genes: Cpt1a or Cpt1b or Cpt1c

104. (reversible) (No1)
   2.8461e-06 prot_P97742 + pmet_MA-R02736_REV => 13,16,19-docosatrienoyl-CoA + L-carnitine  (cytosol)
   Genes: Cpt1a

105. (arm)
   10,13,16,19-docosatetraenoyl-CoA + L-carnitine => pmet_MA-R02739  (cytosol)
   Genes: Cpt1a or Cpt1b or Cpt1c

106. (No1)
   2.8461e-06 prot_P97742 + pmet_MA-R02739 => 10,13,16,19-docosatetraenoylcarnitine + CoA  (cytosol)
   Genes: Cpt1a

107. (reversible) (arm)
   10,13,16,19-docosatetraenoylcarnitine + CoA => pmet_MA-R02739_REV  (cytosol)
   Genes: Cpt1a or Cpt1b or Cpt1c

108. (reversible) (No1)
   2.8461e-06 prot_P97742 + pmet_MA-R02739_REV => 10,13,16,19-docosatetraenoyl-CoA + L-carnitine  (cytosol)
   Genes: Cpt1a

109. (arm)
   (7Z,10Z,13Z,16Z)-docosatetraenoyl-CoA + L-carnitine => pmet_MA-R02759  (cytosol)
   Genes: Cpt1a or Cpt1b or Cpt1c

110. (No1)
   2.8461e-06 prot_P97742 + pmet_MA-R02759 => CoA + ocosatetraenoylcarnitine  (cytosol)
   Genes: Cpt1a

111. (reversible) (arm)
   CoA + ocosatetraenoylcarnitine => pmet_MA-R02759_REV  (cytosol)
   Genes: Cpt1a or Cpt1b or Cpt1c

112. (reversible) (No1)
   2.8461e-06 prot_P97742 + pmet_MA-R02759_REV => (7Z,10Z,13Z,16Z)-docosatetraenoyl-CoA + L-carnitine  (cytosol)
   Genes: Cpt1a

113. (arm)
   (4Z,7Z,10Z,13Z,16Z)-docosapentaenoyl-CoA + L-carnitine => pmet_MA-R02762  (cytosol)
   Genes: Cpt1a or Cpt1b or Cpt1c

114. (No1)
   2.8461e-06 prot_P97742 + pmet_MA-R02762 => (4Z,7Z,10Z,13Z,16Z)-docosapentaenoylcarnitine + CoA  (cytosol)
   Genes: Cpt1a

115. (reversible) (arm)
   (4Z,7Z,10Z,13Z,16Z)-docosapentaenoylcarnitine + CoA => pmet_MA-R02762_REV  (cytosol)
   Genes: Cpt1a or Cpt1b or Cpt1c

116. (reversible) (No1)
   2.8461e-06 prot_P97742 + pmet_MA-R02762_REV => (4Z,7Z,10Z,13Z,16Z)-docosapentaenoyl-CoA + L-carnitine  (cytosol)
   Genes: Cpt1a

117. (arm)
   (11Z,14Z)-eicosadienoyl-CoA + L-carnitine => pmet_MA-R02768  (cytosol)
   Genes: Cpt1a or Cpt1b or Cpt1c

118. (No1)
   2.8461e-06 prot_P97742 + pmet_MA-R02768 => CoA + eicosadienoylcarnitine  (cytosol)
   Genes: Cpt1a

119. (reversible) (arm)
   CoA + eicosadienoylcarnitine => pmet_MA-R02768_REV  (cytosol)
   Genes: Cpt1a or Cpt1b or Cpt1c

120. (reversible) (No1)
   2.8461e-06 prot_P97742 + pmet_MA-R02768_REV => (11Z,14Z)-eicosadienoyl-CoA + L-carnitine  (cytosol)
   Genes: Cpt1a

121. (arm)
   (13Z,16Z)-docosadienoyl-CoA + L-carnitine => pmet_MA-R02771  (cytosol)
   Genes: Cpt1a or Cpt1b or Cpt1c

122. (No1)
   2.8461e-06 prot_P97742 + pmet_MA-R02771 => (13Z,16Z)-docosadienoylcarnitine + CoA + H+  (cytosol)
   Genes: Cpt1a

123. (reversible) (arm)
   (13Z,16Z)-docosadienoylcarnitine + CoA + H+ => pmet_MA-R02771_REV  (cytosol)
   Genes: Cpt1a or Cpt1b or Cpt1c

124. (reversible) (No1)
   2.8461e-06 prot_P97742 + pmet_MA-R02771_REV => (13Z,16Z)-docosadienoyl-CoA + L-carnitine  (cytosol)
   Genes: Cpt1a

125. (arm)
   10,13,16-docosatrienoyl-CoA + L-carnitine => pmet_MA-R02774  (cytosol)
   Genes: Cpt1a or Cpt1b or Cpt1c

126. (No1)
   2.8461e-06 prot_P97742 + pmet_MA-R02774 => 10,13,16-docosatrienoylcarnitine + CoA  (cytosol)
   Genes: Cpt1a

127. (reversible) (arm)
   10,13,16-docosatrienoylcarnitine + CoA => pmet_MA-R02774_REV  (cytosol)
   Genes: Cpt1a or Cpt1b or Cpt1c

128. (reversible) (No1)
   2.8461e-06 prot_P97742 + pmet_MA-R02774_REV => 10,13,16-docosatrienoyl-CoA + L-carnitine  (cytosol)
   Genes: Cpt1a

129. (arm)
   12,15,18,21-tetracosatetraenoyl-CoA + L-carnitine => pmet_MA-R02877  (cytosol)
   Genes: Cpt1a or Cpt1b or Cpt1c

130. (No1)
   2.8461e-06 prot_P97742 + pmet_MA-R02877 => 12,15,18,21-tetracosatetraenoylcarnitine + CoA  (cytosol)
   Genes: Cpt1a

131. (reversible) (arm)
   12,15,18,21-tetracosatetraenoylcarnitine + CoA => pmet_MA-R02877_REV  (cytosol)
   Genes: Cpt1a or Cpt1b or Cpt1c

132. (reversible) (No1)
   2.8461e-06 prot_P97742 + pmet_MA-R02877_REV => 12,15,18,21-tetracosatetraenoyl-CoA + L-carnitine  (cytosol)
   Genes: Cpt1a

133. (reversible) (arm)
   acetyl-CoA + L-carnitine => pmet_MA-R02591_REV  (cytosol)
   Genes: Cpt1a or Cpt1b or Cpt1c

134. (reversible) (No1)
   2.8461e-06 prot_P97742 + pmet_MA-R02591_REV => CoA + O-acetylcarnitine  (cytosol)
   Genes: Cpt1a

135. (arm)
   CoA + O-acetylcarnitine => pmet_MA-R02591  (cytosol)
   Genes: Cpt1a or Cpt1b or Cpt1c

136. (No1)
   2.8461e-06 prot_P97742 + pmet_MA-R02591 => acetyl-CoA + L-carnitine  (cytosol)
   Genes: Cpt1a

137. (reversible) (arm)
   L-carnitine + propanoyl-CoA => pmet_MA-R02594_REV  (cytosol)
   Genes: Cpt1a or Cpt1b or Cpt1c

138. (reversible) (No1)
   2.8461e-06 prot_P97742 + pmet_MA-R02594_REV => CoA + O-propanoylcarnitine  (cytosol)
   Genes: Cpt1a

139. (arm)
   CoA + O-propanoylcarnitine => pmet_MA-R02594  (cytosol)
   Genes: Cpt1a or Cpt1b or Cpt1c

140. (No1)
   2.8461e-06 prot_P97742 + pmet_MA-R02594 => L-carnitine + propanoyl-CoA  (cytosol)
   Genes: Cpt1a

141. (reversible) (arm)
   L-carnitine + malonyl-CoA => pmet_MA-R02599_REV  (cytosol)
   Genes: Cpt1a or Cpt1b or Cpt1c

142. (reversible) (No1)
   0.00010288 prot_P97742 + pmet_MA-R02599_REV => CoA + malonyl-carnitin  (cytosol)
   Genes: Cpt1a

143. (arm)
   CoA + malonyl-carnitin => pmet_MA-R02599  (cytosol)
   Genes: Cpt1a or Cpt1b or Cpt1c

144. (No1)
   2.8461e-06 prot_P97742 + pmet_MA-R02599 => L-carnitine + malonyl-CoA  (cytosol)
   Genes: Cpt1a

145. (reversible) (arm)
   lauroyl-CoA + L-carnitine => pmet_MA-R02602_REV  (cytosol)
   Genes: Cpt1a or Cpt1b or Cpt1c

146. (reversible) (No1)
   2.8461e-06 prot_P97742 + pmet_MA-R02602_REV => CoA + dodecanoylcarnitine  (cytosol)
   Genes: Cpt1a

147. (arm)
   CoA + dodecanoylcarnitine => pmet_MA-R02602  (cytosol)
   Genes: Cpt1a or Cpt1b or Cpt1c

148. (No1)
   2.8461e-06 prot_P97742 + pmet_MA-R02602 => lauroyl-CoA + L-carnitine  (cytosol)
   Genes: Cpt1a

149. (reversible) (arm)
   L-carnitine + tridecanoyl-CoA => pmet_MA-R02605_REV  (cytosol)
   Genes: Cpt1a or Cpt1b or Cpt1c

150. (reversible) (No1)
   2.8461e-06 prot_P97742 + pmet_MA-R02605_REV => CoA + tridecanoylcarnitine  (cytosol)
   Genes: Cpt1a

151. (arm)
   CoA + tridecanoylcarnitine => pmet_MA-R02605  (cytosol)
   Genes: Cpt1a or Cpt1b or Cpt1c

152. (No1)
   2.8461e-06 prot_P97742 + pmet_MA-R02605 => L-carnitine + tridecanoyl-CoA  (cytosol)
   Genes: Cpt1a

153. (reversible) (arm)
   L-carnitine + myristoyl-CoA => pmet_MA-R02608_REV  (cytosol)
   Genes: Cpt1a or Cpt1b or Cpt1c

154. (reversible) (No1)
   2.8461e-06 prot_P97742 + pmet_MA-R02608_REV => CoA + tetradecanoylcarnitine  (cytosol)
   Genes: Cpt1a

155. (arm)
   CoA + tetradecanoylcarnitine => pmet_MA-R02608  (cytosol)
   Genes: Cpt1a or Cpt1b or Cpt1c

156. (No1)
   2.8461e-06 prot_P97742 + pmet_MA-R02608 => L-carnitine + myristoyl-CoA  (cytosol)
   Genes: Cpt1a

157. (reversible) (arm)
   L-carnitine + pentadecanoyl-CoA => pmet_MA-R02623_REV  (cytosol)
   Genes: Cpt1a or Cpt1b or Cpt1c

158. (reversible) (No1)
   2.8461e-06 prot_P97742 + pmet_MA-R02623_REV => CoA + pentadecanoylcarnitine  (cytosol)
   Genes: Cpt1a

159. (arm)
   CoA + pentadecanoylcarnitine => pmet_MA-R02623  (cytosol)
   Genes: Cpt1a or Cpt1b or Cpt1c

160. (No1)
   2.8461e-06 prot_P97742 + pmet_MA-R02623 => L-carnitine + pentadecanoyl-CoA  (cytosol)
   Genes: Cpt1a

161. (reversible) (arm)
   L-carnitine + palmitoyl-CoA => pmet_MA-R02626_REV  (cytosol)
   Genes: Cpt1a or Cpt1b or Cpt1c

162. (reversible) (No1)
   2.8461e-06 prot_P97742 + pmet_MA-R02626_REV => CoA + L-palmitoylcarnitine  (cytosol)
   Genes: Cpt1a

163. (arm)
   CoA + L-palmitoylcarnitine => pmet_MA-R02626  (cytosol)
   Genes: Cpt1a or Cpt1b or Cpt1c

164. (No1)
   2.8461e-06 prot_P97742 + pmet_MA-R02626 => L-carnitine + palmitoyl-CoA  (cytosol)
   Genes: Cpt1a

165. (reversible) (arm)
   L-carnitine + palmitoleoyl-CoA => pmet_MA-R02636_REV  (cytosol)
   Genes: Cpt1a or Cpt1b or Cpt1c

166. (reversible) (No1)
   2.8461e-06 prot_P97742 + pmet_MA-R02636_REV => CoA + palmitoleoyl-carnitine  (cytosol)
   Genes: Cpt1a

167. (arm)
   CoA + palmitoleoyl-carnitine => pmet_MA-R02636  (cytosol)
   Genes: Cpt1a or Cpt1b or Cpt1c

168. (No1)
   2.8461e-06 prot_P97742 + pmet_MA-R02636 => L-carnitine + palmitoleoyl-CoA  (cytosol)
   Genes: Cpt1a

169. (reversible) (arm)
   heptadecanoyl-CoA + L-carnitine => pmet_MA-R02642_REV  (cytosol)
   Genes: Cpt1a or Cpt1b or Cpt1c

170. (reversible) (No1)
   2.8461e-06 prot_P97742 + pmet_MA-R02642_REV => CoA + heptadecanoylcarnitine  (cytosol)
   Genes: Cpt1a

171. (arm)
   CoA + heptadecanoylcarnitine => pmet_MA-R02642  (cytosol)
   Genes: Cpt1a or Cpt1b or Cpt1c

172. (No1)
   2.8461e-06 prot_P97742 + pmet_MA-R02642 => heptadecanoyl-CoA + L-carnitine  (cytosol)
   Genes: Cpt1a

173. (reversible) (arm)
   L-carnitine + stearoyl-CoA => pmet_MA-R02654_REV  (cytosol)
   Genes: Cpt1a or Cpt1b or Cpt1c

174. (reversible) (No1)
   2.8461e-06 prot_P97742 + pmet_MA-R02654_REV => CoA + stearoylcarnitine  (cytosol)
   Genes: Cpt1a

175. (arm)
   CoA + stearoylcarnitine => pmet_MA-R02654  (cytosol)
   Genes: Cpt1a or Cpt1b or Cpt1c

176. (No1)
   2.8461e-06 prot_P97742 + pmet_MA-R02654 => L-carnitine + stearoyl-CoA  (cytosol)
   Genes: Cpt1a

177. (reversible) (arm)
   cis-vaccenoyl-CoA + L-carnitine => pmet_MA-R02660_REV  (cytosol)
   Genes: Cpt1a or Cpt1b or Cpt1c

178. (reversible) (No1)
   2.8461e-06 prot_P97742 + pmet_MA-R02660_REV => CoA + octadecenoylcarnitine(7)  (cytosol)
   Genes: Cpt1a

179. (arm)
   CoA + octadecenoylcarnitine(7) => pmet_MA-R02660  (cytosol)
   Genes: Cpt1a or Cpt1b or Cpt1c

180. (No1)
   2.8461e-06 prot_P97742 + pmet_MA-R02660 => cis-vaccenoyl-CoA + L-carnitine  (cytosol)
   Genes: Cpt1a

181. (reversible) (arm)
   L-carnitine + oleoyl-CoA => pmet_MA-R02663_REV  (cytosol)
   Genes: Cpt1a or Cpt1b or Cpt1c

182. (reversible) (No1)
   2.8461e-06 prot_P97742 + pmet_MA-R02663_REV => CoA + L-oleoylcarnitine  (cytosol)
   Genes: Cpt1a

183. (arm)
   CoA + L-oleoylcarnitine => pmet_MA-R02663  (cytosol)
   Genes: Cpt1a or Cpt1b or Cpt1c

184. (No1)
   2.8461e-06 prot_P97742 + pmet_MA-R02663 => L-carnitine + oleoyl-CoA  (cytosol)
   Genes: Cpt1a

185. (reversible) (arm)
   L-carnitine + nonadecanoyl-CoA => pmet_MA-R02675_REV  (cytosol)
   Genes: Cpt1a or Cpt1b or Cpt1c

186. (reversible) (No1)
   2.8461e-06 prot_P97742 + pmet_MA-R02675_REV => CoA + nonadecanoylcarnitine  (cytosol)
   Genes: Cpt1a

187. (arm)
   CoA + nonadecanoylcarnitine => pmet_MA-R02675  (cytosol)
   Genes: Cpt1a or Cpt1b or Cpt1c

188. (No1)
   2.8461e-06 prot_P97742 + pmet_MA-R02675 => L-carnitine + nonadecanoyl-CoA  (cytosol)
   Genes: Cpt1a

189. (reversible) (arm)
   eicosanoyl-CoA + L-carnitine => pmet_MA-R02678_REV  (cytosol)
   Genes: Cpt1a or Cpt1b or Cpt1c

190. (reversible) (No1)
   2.8461e-06 prot_P97742 + pmet_MA-R02678_REV => CoA + eicosanoylcarnitine  (cytosol)
   Genes: Cpt1a

191. (arm)
   CoA + eicosanoylcarnitine => pmet_MA-R02678  (cytosol)
   Genes: Cpt1a or Cpt1b or Cpt1c

192. (No1)
   2.8461e-06 prot_P97742 + pmet_MA-R02678 => eicosanoyl-CoA + L-carnitine  (cytosol)
   Genes: Cpt1a

193. (reversible) (arm)
   heneicosanoyl-CoA + L-carnitine => pmet_MA-R02699_REV  (cytosol)
   Genes: Cpt1a or Cpt1b or Cpt1c

194. (reversible) (No1)
   2.8461e-06 prot_P97742 + pmet_MA-R02699_REV => CoA + heneicosanoylcarnitine  (cytosol)
   Genes: Cpt1a

195. (arm)
   CoA + heneicosanoylcarnitine => pmet_MA-R02699  (cytosol)
   Genes: Cpt1a or Cpt1b or Cpt1c

196. (No1)
   2.8461e-06 prot_P97742 + pmet_MA-R02699 => heneicosanoyl-CoA + L-carnitine  (cytosol)
   Genes: Cpt1a

197. (reversible) (arm)
   docosanoyl-CoA + L-carnitine => pmet_MA-R02702_REV  (cytosol)
   Genes: Cpt1a or Cpt1b or Cpt1c

198. (reversible) (No1)
   2.8461e-06 prot_P97742 + pmet_MA-R02702_REV => CoA + docosanoylcarnitine  (cytosol)
   Genes: Cpt1a

199. (arm)
   CoA + docosanoylcarnitine => pmet_MA-R02702  (cytosol)
   Genes: Cpt1a or Cpt1b or Cpt1c

200. (No1)
   2.8461e-06 prot_P97742 + pmet_MA-R02702 => docosanoyl-CoA + L-carnitine  (cytosol)
   Genes: Cpt1a

201. (reversible) (arm)
   L-carnitine + linolenoyl-CoA => pmet_MA-R02711_REV  (cytosol)
   Genes: Cpt1a or Cpt1b or Cpt1c

202. (reversible) (No1)
   2.8461e-06 prot_P97742 + pmet_MA-R02711_REV => CoA + octadecatrienoylcarnitine  (cytosol)
   Genes: Cpt1a

203. (arm)
   CoA + octadecatrienoylcarnitine => pmet_MA-R02711  (cytosol)
   Genes: Cpt1a or Cpt1b or Cpt1c

204. (No1)
   2.8461e-06 prot_P97742 + pmet_MA-R02711 => L-carnitine + linolenoyl-CoA  (cytosol)
   Genes: Cpt1a

205. (reversible) (arm)
   L-carnitine + linoleoyl-CoA => pmet_MA-R02742_REV  (cytosol)
   Genes: Cpt1a or Cpt1b or Cpt1c

206. (reversible) (No1)
   2.8461e-06 prot_P97742 + pmet_MA-R02742_REV => CoA + linoleic-carnitine  (cytosol)
   Genes: Cpt1a

207. (arm)
   CoA + linoleic-carnitine => pmet_MA-R02742  (cytosol)
   Genes: Cpt1a or Cpt1b or Cpt1c

208. (No1)
   2.8461e-06 prot_P97742 + pmet_MA-R02742 => L-carnitine + linoleoyl-CoA  (cytosol)
   Genes: Cpt1a

209. (reversible) (arm)
   gamma-linolenoyl-CoA + L-carnitine => pmet_MA-R02746_REV  (cytosol)
   Genes: Cpt1a or Cpt1b or Cpt1c

210. (reversible) (No1)
   2.8461e-06 prot_P97742 + pmet_MA-R02746_REV => CoA + gamma-linolenoylcarnitine  (cytosol)
   Genes: Cpt1a

211. (arm)
   CoA + gamma-linolenoylcarnitine => pmet_MA-R02746  (cytosol)
   Genes: Cpt1a or Cpt1b or Cpt1c

212. (No1)
   2.8461e-06 prot_P97742 + pmet_MA-R02746 => gamma-linolenoyl-CoA + L-carnitine  (cytosol)
   Genes: Cpt1a

213. (reversible) (arm)
   dihomo-gamma-linolenoyl-CoA + L-carnitine => pmet_MA-R02752_REV  (cytosol)
   Genes: Cpt1a or Cpt1b or Cpt1c

214. (reversible) (No1)
   2.8461e-06 prot_P97742 + pmet_MA-R02752_REV => CoA + eicosatrienoylcarnitine  (cytosol)
   Genes: Cpt1a

215. (arm)
   CoA + eicosatrienoylcarnitine => pmet_MA-R02752  (cytosol)
   Genes: Cpt1a or Cpt1b or Cpt1c

216. (No1)
   2.8461e-06 prot_P97742 + pmet_MA-R02752 => dihomo-gamma-linolenoyl-CoA + L-carnitine  (cytosol)
   Genes: Cpt1a

217. (reversible) (arm)
   arachidonyl-CoA + L-carnitine => pmet_MA-R02755_REV  (cytosol)
   Genes: Cpt1a or Cpt1b or Cpt1c

218. (reversible) (No1)
   2.8461e-06 prot_P97742 + pmet_MA-R02755_REV => arachidonyl-carnitine + CoA  (cytosol)
   Genes: Cpt1a

219. (arm)
   arachidonyl-carnitine + CoA => pmet_MA-R02755  (cytosol)
   Genes: Cpt1a or Cpt1b or Cpt1c

220. (No1)
   2.8461e-06 prot_P97742 + pmet_MA-R02755 => arachidonyl-CoA + L-carnitine  (cytosol)
   Genes: Cpt1a

221. (reversible) (arm)
   L-carnitine + octanoyl-CoA => pmet_MA-R03032_REV  (cytosol)
   Genes: Cpt1a or Cpt1b or Cpt1c

222. (reversible) (No1)
   0.00075689 prot_P97742 + pmet_MA-R03032_REV => CoA + L-octanoylcarnitine  (cytosol)
   Genes: Cpt1a

223. (arm)
   CoA + L-octanoylcarnitine => pmet_MA-R03032  (cytosol)
   Genes: Cpt1a or Cpt1b or Cpt1c

224. (No1)
   2.8461e-06 prot_P97742 + pmet_MA-R03032 => L-carnitine + octanoyl-CoA  (cytosol)
   Genes: Cpt1a

225. (No2)
   2.8461e-06 prot_Q924X2 + pmet_MA-R03032 => L-carnitine + octanoyl-CoA  (cytosol)
   Genes: Cpt1b

226. (No3)
   2.8461e-06 prot_Q8BGD5 + pmet_MA-R03032 => L-carnitine + octanoyl-CoA  (cytosol)
   Genes: Cpt1c